Cardiolipin Biosynthesis CL(18:3(6Z,9Z,12Z)/18:3(9Z,12Z,15Z)/18:3(9Z,12Z,15Z)/18:3(9Z,12Z,15Z)) (SMP0086423, PW087442)

Organism: Caenorhabditis elegans
Category: Metabolic

Description
Cardiolipin (CL) is an important component of the inner mitochondrial membrane where it constitutes about 20% of the total lipid composition. It is essential for the optimal function of numerous enzymes that are involved in mitochondrial energy metabolism (Wikipedia). Cardiolipin biosynthesis occurs mainly in the mitochondria, but there also exists an alternative synthesis route for CDP-diacylglycerol that takes place in the endoplasmic reticulum. This second route may supplement this pathway. All membrane-localized enzymes are coloured dark green in the image. First, dihydroxyacetone phosphate (or glycerone phosphate) from glycolysis is used by the cytosolic enzyme glycerol-3-phosphate dehydrogenase [NAD(+)] to synthesize sn-glycerol 3-phosphate. Second, the mitochondrial outer membrane enzyme glycerol-3-phosphate acyltransferase esterifies an acyl-group to the sn-1 position of sn-glycerol 3-phosphate to form 1-acyl-sn-glycerol 3-phosphate (lysophosphatidic acid or LPA). Third, the enzyme 1-acyl-sn-glycerol-3-phosphate acyltransferase converts LPA into phosphatidic acid (PA or 1,2-diacyl-sn-glycerol 3-phosphate) by esterifying an acyl-group to the sn-2 position of the glycerol backbone. PA is then transferred to the inner mitochondrial membrane to continue cardiolipin synthesis. Fourth, magnesium-dependent phosphatidate cytidylyltransferase catalyzes the conversion of PA into CDP-diacylglycerol. Fifth, CDP-diacylglycerol--glycerol-3-phosphate 3-phosphatidyltransferase synthesizes phosphatidylglycerophosphate (PGP). Sixth, phosphatidylglycerophosphatase and protein-tyrosine phosphatase dephosphorylates PGP to form phosphatidylglycerol (PG). Last, cardiolipin synthase catalyzes the synthesis of cardiolipin by transferring a phosphatidyl group from a second CDP-diacylglycerol to PG.

Steps
1. NADH + Dihydroxyacetone phosphate + Hydrogen Ion => NAD + Glycerol 3-phosphate; enzyme: Glycerol-3-phosphate dehydrogenase [NAD(+)], cytoplasmic (gpdh-2)
2. gamma-Linolenoyl-CoA + Glycerol 3-phosphate => Coenzyme A + LPA(18:3(6Z,9Z,12Z)/0:0); enzyme: Probable glycerol-3-phosphate acyltransferase, mitochondrial (acl-6)
3. alpha-Linolenoyl-CoA + LPA(18:3(6Z,9Z,12Z)/0:0) => Coenzyme A + PA(18:3(6Z,9Z,12Z)/18:3(9Z,12Z,15Z)); enzyme: Putative 1-acyl-sn-glycerol-3-phosphate acyltransferase acl-1 (acl-1)
4. Transport: PA(18:3(6Z,9Z,12Z)/18:3(9Z,12Z,15Z)) [Mitochondrial Outer Membrane] => PA(18:3(6Z,9Z,12Z)/18:3(9Z,12Z,15Z)) [Mitochondrial Inner Membrane]
5. Cytidine triphosphate + PA(18:3(6Z,9Z,12Z)/18:3(9Z,12Z,15Z)) => CDP-DG(18:3(6Z,9Z,12Z)/18:3(9Z,12Z,15Z)) + Pyrophosphate; enzyme: Phosphatidate cytidylyltransferase (cdgs-1); EC 2.7.7.41
6. CDP-DG(18:3(6Z,9Z,12Z)/18:3(9Z,12Z,15Z)) + Glycerol 3-phosphate => Cytidine monophosphate + PGP(18:3(6Z,9Z,12Z)/18:3(9Z,12Z,15Z)); enzyme: CDP-diacylglycerol--glycerol-3-phosphate 3-phosphatidyltransferase (pgs-1); EC 2.7.8.5
7. Water + PGP(18:3(6Z,9Z,12Z)/18:3(9Z,12Z,15Z)) => PG(18:3(6Z,9Z,12Z)/18:3(9Z,12Z,15Z)) + Phosphate; enzyme: Uncharacterized protein (F13D11.3)
8. PG(18:3(6Z,9Z,12Z)/18:3(9Z,12Z,15Z)) + CDP-DG(18:3(9Z,12Z,15Z)/18:3(9Z,12Z,15Z)) => Cytidine monophosphate + CL(18:3(6Z,9Z,12Z)/18:3(9Z,12Z,15Z)/18:3(9Z,12Z,15Z)/18:3(9Z,12Z,15Z)); enzyme: Probable cardiolipin synthase (CMP-forming) (crls-1)

Linked pathways
Glycolysis via Dihydroxyacetone phosphate

Proteins
Probable glycerol-3-phosphate dehydrogenase 2 (gpdh-2, P34517); Probable cardiolipin synthase (CMP-forming) (crls-1, O01916); Uncharacterized protein (F13D11.3, Q19388); CDP-diacylglycerol--glycerol-3-phosphate 3-phosphatidyltransferase (pgs-1, Q9BL79); Phosphatidate cytidylyltransferase (cdgs-1, P53439); Putative 1-acyl-sn-glycerol-3-phosphate acyltransferase acl-1 (acl-1, Q93841); Probable glycerol-3-phosphate acyltransferase, mitochondrial (acl-6, Q22949)

Metabolites
CDP-DG(18:3(6Z,9Z,12Z)/18:3(9Z,12Z,15Z)); CDP-DG(18:3(9Z,12Z,15Z)/18:3(9Z,12Z,15Z)); CL(18:3(6Z,9Z,12Z)/18:3(9Z,12Z,15Z)/18:3(9Z,12Z,15Z)/18:3(9Z,12Z,15Z)); Coenzyme A; Cytidine monophosphate; Cytidine triphosphate; Dihydroxyacetone phosphate; Glycerol 3-phosphate; Hydrogen Ion; LPA(18:3(6Z,9Z,12Z)/0:0); NAD; NADH; PA(18:3(6Z,9Z,12Z)/18:3(9Z,12Z,15Z)); PG(18:3(6Z,9Z,12Z)/18:3(9Z,12Z,15Z)); PGP(18:3(6Z,9Z,12Z)/18:3(9Z,12Z,15Z)); Phosphate; Pyrophosphate; Water; alpha-Linolenoyl-CoA; gamma-Linolenoyl-CoA

References
PMID 22409430, PMID 28978773, PMID 26121959